Path2Models BMID000000142273: Purine metabolism
Organism: Escherichia coli (strain ATCC 9637 / CCM 2024 / DSM 1116 / NCIMB 8666 / NRRL B-766 / W)
112 reactions and 154 genes.
The model assigns no subsystems; reactions are grouped by the KEGG pathway of their KEGG reaction, so a group may be only a fragment of its pathway. Arrows are two-way because the pipeline did not curate directions.

1. ATP:pyruvate 2-O-phosphotransferase (MNXR4545_i), EC 2.7.1.40
   pyruvate + ATP <=> H(+) + ADP + phosphoenolpyruvate  (intracellular)
   Genes: ECW_m1843 or ECW_m2029 or ECW_m2743 or ECW_m1871 or MetaCyc_GJE5_1840_MONOMER or MetaCyc_GJE5_2026_MONOMER

2. GTP:pyruvate 2-O-phosphotransferase (MNXR59149_i), EC 2.7.1.40
   H(+) + pyruvate + GTP <=> H(+) + GDP(2-) + phosphoenolpyruvate  (intracellular)
   Genes: ECW_m1843 or ECW_m2029 or ECW_m2743

3. 2'-Deoxyguanosine 5'-diphosphate:oxidized-thioredoxin 2'-oxidoreductase (MNXR55888_i), EC 1.17.4.1
   thioredoxin + GDP(2-) <=> thioredoxin disulfide + H2O + dGDP  (intracellular)
   Genes: ECW_m2429 or ECW_m2430 or ECW_m2872 or ECW_m2873 or MetaCyc_GJE5_2425_MONOMER or MetaCyc_GJE5_2868_MONOMER

4. ATP:dGMP phosphotransferase (MNXR55214_i), EC 2.7.4.12, 2.7.4.8
   dGDP + ADP <=> ATP + dGMP(2-)  (intracellular)
   Genes: ECW_m3924

5. 2'-Deoxyguanosine 5'-monophosphate phosphohydrolase (MNXR3881_i), EC 3.1.3.2, 3.1.3.31, 3.1.3.5, 3.1.3.6, 3.6.1.11
   H2O + dGMP(2-) <=> 2'-deoxyguanosine + phosphate  (intracellular)
   Genes: ECW_m0552 or ECW_m2480 or ECW_m2950 or ECW_m4633 or ECW_m4735

6. Deoxyguanosine:orthophosphate ribosyltransferase (MNXR4525_i), EC 2.4.2.1, 2.4.2.4
   guanine + 2-deoxy-alpha-D-ribose 1-phosphate(2-) <=> 2'-deoxyguanosine + phosphate  (intracellular)
   Genes: ECW_m4746 or MetaCyc_GJE5_4731_MONOMER

7. dGTP triphosphohydrolase (MNXR3905_i), EC 3.1.5.1
   H2O + dGTP(3-) <=> H(+) + triphosphate(4-) + 2'-deoxyguanosine  (intracellular)
   Genes: ECW_m0157 or MetaCyc_GJE5_157_MONOMER

8. ATP:deoxyguanosine 5'-phosphotransferase (MNXR1527_i), EC 2.7.1.113, 2.7.1.74
   H(+) + dGMP(2-) + ADP <=> ATP + 2'-deoxyguanosine  (intracellular)
   Genes: ECW_m0552 or ECW_m2480 or ECW_m2950 or ECW_m4633 or ECW_m4735

9. 2'-Deoxyguanosine 5'-triphosphate diphosphohydrolase (MNXR3894_i), EC 3.5.4.25, 3.6.1.-, 3.6.1.19, 3.6.1.23, 3.6.1.55, 3.6.1.56
   H2O + dGTP(3-) <=> H(+) + diphosphate(3-) + dGMP(2-)  (intracellular)
   Genes: ECW_m3212

10. 5-phosphoribosylamine:diphosphate phospho-alpha-D-ribosyltransferase (glutamate-amidating) (MNXR55597_i), EC 2.4.2.14
   H2O + L-glutamine zwitterion + 5-phosphoribosyl diphosphate <=> diphosphate(3-) + 5-phosphonato-D-ribosylaminium(1-) + L-glutamate  (intracellular)
   Genes: ECW_m2501 or MetaCyc_GJE5_2497_MONOMER

11. Xanthosine-5'-phosphate:L-glutamine amido-ligase (AMP-forming) (MNXR32727_i), EC 6.3.4.1, 6.3.5.2
   H2O + 5'-xanthylate(2-) + ATP + L-glutamine zwitterion <=> 2 H(+) + diphosphate(3-) + GMP(3-) + AMP + L-glutamate  (intracellular)
   Genes: ECW_m2731 or MetaCyc_GJE5_2727_MONOMER

12. 5'-Phosphoribosylformylglycinamide:L-glutamine amido-ligase (ADP-forming) (MNXR55855_i), EC 6.3.5.3
   H2O + ATP + L-glutamine zwitterion + N(2)-formyl-N(1)-(5-phospho-D-ribosyl)glycinamide(2-) <=> H(+) + 2-(Formamido)-N1-(5-prime-phosphoribosyl)acetamidine + ADP + L-glutamate + phosphate  (intracellular)
   Genes: ECW_m2785 or MetaCyc_GJE5_2781_MONOMER

13. 2-(Formamido)-N1-(5-phosphoribosyl)acetamidine cyclo-ligase (ADP-forming) (MNXR55853_i), EC 6.3.3.1
   H(+) + ATP + 2-(Formamido)-N1-(5-prime-phosphoribosyl)acetamidine <=> H(+) + 5-amino-1-(5-phosphonato-D-ribosyl)imidazol-3-ium + ADP + phosphate  (intracellular)
   Genes: ECW_m2722 or MetaCyc_GJE5_2718_MONOMER

14. 5-amino-1-(5-phospho-D-ribosyl)imidazole:carbon-dioxide ligase (ADP-forming) (MNXR590_i), EC 6.3.4.18
   2 H(+) + 5-carboxylatoamino-1-(5-O-phosphonato-D-ribosyl)imidazole(3-) + ADP + phosphate <=> ATP + 5-amino-1-(5-phosphonato-D-ribosyl)imidazol-3-ium + bicarbonate  (intracellular)
   Genes: ECW_m0593 or MetaCyc_GJE5_592_MONOMER

15. inosine-5'-phosphate:NADP+ oxidoreductase (aminating) (MNXR2787_i), EC 1.6.6.8, 1.7.1.7
   2 H(+) + GMP(3-) + NADPH <=> IMP(2-) + NH4(+) + NADP(+)  (intracellular)
   Genes: ECW_m0102 or MetaCyc_GJE5_102_MONOMER

16. IMP:L-aspartate ligase (GDP-forming) (MNXR54990_i), EC 6.3.4.4
   H(+) + IMP(2-) + L-aspartate(1-) + GTP <=> 2 H(+) + GDP(2-) + N(6)-(1,2-dicarboxylatoethyl)-AMP(4-) + phosphate  (intracellular)
   Genes: ECW_m4539 or MetaCyc_GJE5_4525_MONOMER

17. N6-(1,2-dicarboxyethyl)AMP AMP-lyase (fumarate-forming) (MNXR514_i), EC 4.3.2.2
   AMP + fumarate(2-) <=> N(6)-(1,2-dicarboxylatoethyl)-AMP(4-)  (intracellular)
   Genes: ECW_m1239 or MetaCyc_GJE5_1236_MONOMER

18. ATP:GMP phosphotransferase (MNXR55568_i), EC 2.7.4.8
   H(+) + GMP(3-) + ATP <=> GDP(2-) + ADP  (intracellular)
   Genes: ECW_m3924 or MetaCyc_GJE5_3914_MONOMER

19. guanosine-3',5'-bis(diphosphate) 3'-diphosphohydrolase (MNXR55843_i), EC 3.1.7.2
   H(+) + guanosine 3',5'-bis(diphosphate) + H2O <=> diphosphate(3-) + GDP(2-)  (intracellular)
   Genes: ECW_m3926 or MetaCyc_GJE5_3916_MONOMER

20. polyribonucleotide:phosphate guanylyltransferase (MNXR59154_i), EC 2.7.7.8
   A 3'-phosphopolynucleotide + phosphate <=> GDP(2-) + A 3'-phosphopolynucleotide  (intracellular)
   Genes: ECW_m3434

21. polyribonucleotide:phosphate adenylyltransferase (MNXR59152_i), EC 2.7.7.8
   A 3'-phosphopolynucleotide + phosphate <=> A 3'-phosphopolynucleotide + ADP  (intracellular)
   Genes: ECW_m3434

22. ATP:polynucleotide adenylyltransferase (MNXR59150_i), EC 2.7.7.19, 2.7.7.48, 2.7.7.6
   ATP + A 3'-phosphopolynucleotide <=> diphosphate(3-) + A 3'-phosphopolynucleotide  (intracellular)
   Genes: ECW_m3563 or ECW_m3925 or ECW_m4345 or ECW_m4346

23. GTP:RNA guanylyltransferase (DNA-directed) (MNXR59156_i), EC 2.7.7.48, 2.7.7.6
   A 3'-phosphopolynucleotide + GTP <=> diphosphate(3-) + A 3'-phosphopolynucleotide  (intracellular)
   Genes: ECW_m3563 or ECW_m3925 or ECW_m4345 or ECW_m4346

24. ATP diphosphate-lyase (cyclizing; 3',5'-cyclic-AMP-forming) (MNXR485_i), EC 4.6.1.1
   ATP <=> diphosphate(3-) + 3',5'-cyclic AMP(1-)  (intracellular)
   Genes: ECW_m4107 or MetaCyc_GJE5_3314_MONOMER or MetaCyc_GJE5_4097_MONOMER

25. adenosine 3',5'-phosphate 5'-nucleotidohydrolase (MNXR4127_i), EC 3.1.4.17, 3.1.4.53
   H2O + 3',5'-cyclic AMP(1-) <=> H(+) + AMP  (intracellular)
   Genes: MetaCyc_GJE5_3292_MONOMER

26. Deoxyadenosine 5'-triphosphate:DNA deoxynucleotidyltransferase (DNA-directed) (MNXR14582_i), EC 2.7.7.7
   diphosphate(3-) + DNA <=> dATP + DNA  (intracellular)
   Genes: ECW_m0180 or ECW_m0212 or ECW_m0542 or ECW_m0694 or ECW_m1207 or ECW_m2015 or ECW_m4000 or ECW_m4164 or ECW_m4619 or ECW_m4733

27. 2'-Deoxyadenosine 5'-triphosphate:oxydized-thioredoxin 2'-oxidoreductase (MNXR4645_i), EC 1.17.4.2
   thioredoxin + ATP <=> thioredoxin disulfide + H2O + dATP  (intracellular)
   Genes: ECW_m4599

28. ATP:dADP phosphotransferase (MNXR55765_i), EC 2.7.4.6
   ATP + dADP <=> dATP + ADP  (intracellular)
   Genes: ECW_m2743 or ECW_m1843 or ECW_m2029 or MetaCyc_GJE5_2739_MONOMER

29. dATP:pyruvate 2-O-phosphotransferase (MNXR59224_i), EC 2.7.1.40
   pyruvate + dATP <=> H(+) + dADP + phosphoenolpyruvate  (intracellular)
   Genes: ECW_m1843 or ECW_m2029 or ECW_m2743

30. 2'-Deoxyadenosine 5'-diphosphate:oxidized-thioredoxin 2'-oxidoreductase (MNXR55886_i), EC 1.17.4.1
   thioredoxin + ADP <=> thioredoxin disulfide + H2O + dADP  (intracellular)
   Genes: ECW_m2429 or ECW_m2430 or ECW_m2872 or ECW_m2873 or MetaCyc_GJE5_2425_MONOMER or MetaCyc_GJE5_2868_MONOMER

31. ATP:dAMP phosphotransferase (MNXR55198_i), EC 2.7.4.11, 2.7.4.3
   dADP + ADP <=> ATP + dAMP  (intracellular)
   Genes: ECW_m0546

32. 2'-Deoxyadenosine 5'-monophosphate phosphohydrolase (MNXR3879_i), EC 3.1.3.5
   H2O + dAMP <=> 2'-deoxyadenosine + phosphate  (intracellular)
   Genes: ECW_m0552 or ECW_m2480 or ECW_m2950 or ECW_m4633 or ECW_m4735

33. Deoxyadenosine aminohydrolase (MNXR1403_i), EC 3.5.4.17, 3.5.4.4
   H(+) + H2O + 2'-deoxyadenosine <=> NH4(+) + 2'-deoxyinosine  (intracellular)
   Genes: ECW_m1789 or MetaCyc_GJE5_1786_MONOMER

34. Deoxyinosine:orthophosphate ribosyltransferase (MNXR4527_i), EC 2.4.2.1, 2.4.2.4
   hypoxanthine + 2-deoxy-alpha-D-ribose 1-phosphate(2-) <=> phosphate + 2'-deoxyinosine  (intracellular)
   Genes: ECW_m4746 or MetaCyc_GJE5_4731_MONOMER

35. Ureidoglycine aminohydrolase (MNXR59879_i), EC 3.5.3.-, 3.5.3.9
   H2O + (S)-2-ureidoglycine <=> NH4(+) + (-)-ureidoglycolate  (intracellular)
   Genes: ECW_m0586 or MetaCyc_GJE5_585_MONOMER

36. allantoate amidinohydrolase (decarboxylating) (MNXR56553_i), EC 3.5.3.9
   2 H(+) + H2O + allantoate <=> CO(2) + NH4(+) + (S)-2-ureidoglycine  (intracellular)
   Genes: ECW_m0587 or MetaCyc_GJE5_586_MONOMER

37. (S)-ureidoglycolate amidohydrolase (decarboxylating) (MNXR5248_i), EC 3.5.3.19
   2 H(+) + H2O + (-)-ureidoglycolate <=> CO(2) + 2 NH4(+) + glyoxylate  (intracellular)
   Genes: ECW_m0577 or MetaCyc_GJE5_576_MONOMER

38. ATP:carbamate phosphotransferase (MNXR1064_i), EC 2.7.2.2
   2 H(+) + carbamoyl phosphate(2-) + ADP <=> CO(2) + NH4(+) + ATP  (intracellular)
   Genes: ECW_m0397 or ECW_m0592 or ECW_m3127 or MetaCyc_GJE5_396_MONOMER or MetaCyc_GJE5_591_MONOMER or MetaCyc_GJE5_3121_MONOMER

39. Adenosine aminohydrolase (MNXR466_i), EC 3.5.4.4
   H(+) + H2O + adenosine <=> NH4(+) + inosine  (intracellular)
   Genes: ECW_m1789 or MetaCyc_GJE5_1786_MONOMER

40. ATP:inosine 5'-phosphotransferase (MNXR3111_i), EC 2.7.1.73
   H(+) + IMP(2-) + ADP <=> ATP + inosine  (intracellular)
   Genes: ECW_m0549 or MetaCyc_GJE5_548_MONOMER

41. Inosine 5'-monophosphate phosphohydrolase (MNXR3873_i), EC 3.1.3.1, 3.1.3.31, 3.1.3.5
   inosine + phosphate <=> IMP(2-) + H2O  (intracellular)
   Genes: ECW_m0552 or ECW_m2480 or ECW_m2950 or ECW_m4633 or ECW_m4735

42. IMP:NAD+ oxidoreductase (MNXR3100_i), EC 1.1.1.205
   H(+) + NADH(2-) + 5'-xanthylate(2-) <=> IMP(2-) + H2O + NAD(+)  (intracellular)
   Genes: ECW_m2732 or MetaCyc_GJE5_2728_MONOMER

43. IMP:diphosphate phospho-D-ribosyltransferase (MNXR55640_i), EC 2.4.2.8
   hypoxanthine + 5-phosphoribosyl diphosphate <=> diphosphate(3-) + IMP(2-)  (intracellular)
   Genes: ECW_m0122 or MetaCyc_GJE5_122_MONOMER or MetaCyc_GJE5_351_MONOMER

44. Inosine 5'-triphosphate pyrophosphohydrolase (MNXR3904_i), EC 3.6.1.-, 3.6.1.19, 3.6.1.8
   H2O + ITP(3-) <=> H(+) + diphosphate(3-) + IMP(2-)  (intracellular)
   Genes: ECW_m2990 or ECW_m3212

45. IMP 1,2-hydrolase (decyclizing) (MNXR3099_i), EC 2.1.2.3, 3.5.4.10
   IMP(2-) + H2O <=> 5-formamido-1-(5-phospho-D-ribosyl)imidazole-4-carboxamide(2-)  (intracellular)
   Genes: ECW_m4366 or MetaCyc_GJE5_4354_MONOMER

46. 10-Formyltetrahydrofolate:5'-phosphoribosyl-5-amino-4-imidazolecarboxamide formyltransferase (MNXR588_i), EC 2.1.2.3
   10-formyltetrahydrofolate(2-) + 5-amino-1-(5-phospho-D-ribosyl)imidazole-4-carboxamide(2-) <=> 5-formamido-1-(5-phospho-D-ribosyl)imidazole-4-carboxamide(2-) + (6S)-5,6,7,8-tetrahydrofolate  (intracellular)
   Genes: ECW_m4366 or ECW_m2023 or ECW_m2723 or MetaCyc_GJE5_4354_MONOMER

47. 5-formaminoimidazole-4-carboxamide-1-beta-D-ribofuranosyl 5'-monophosphate synthetase (MNXR589_i), EC 6.3.4.-
   ATP + 5-amino-1-(5-phospho-D-ribosyl)imidazole-4-carboxamide(2-) + formate <=> 5-formamido-1-(5-phospho-D-ribosyl)imidazole-4-carboxamide(2-) + ADP + phosphate  (intracellular)
   Genes: ECW_m4366

48. 10-Formyltetrahydrofolate:5'-phosphoribosylglycinamide formyltransferase (MNXR2551_i), EC 2.1.2.2
   H(+) + N(2)-formyl-N(1)-(5-phospho-D-ribosyl)glycinamide(2-) + (6S)-5,6,7,8-tetrahydrofolate <=> 10-formyltetrahydrofolate(2-) + N(1)-(5-phospho-D-ribosyl)glycinamide(1-)  (intracellular)
   Genes: ECW_m2023 or ECW_m2723 or ECW_m4366 or MetaCyc_GJE5_2719_MONOMER

49. 5-Phospho-D-ribosylamine:glycine ligase (ADP-forming) (MNXR4421_i), EC 6.3.4.13
   H(+) + N(1)-(5-phospho-D-ribosyl)glycinamide(1-) + ADP + phosphate <=> glycine + ATP + 5-phosphonato-D-ribosylaminium(1-)  (intracellular)
   Genes: ECW_m4365 or MetaCyc_GJE5_4353_MONOMER

50. 5'-Inosinate phosphoribohydrolase (MNXR56494_i), EC 3.2.2.12
   hypoxanthine + D-ribose 5-phosphate <=> IMP(2-) + H2O  (intracellular)
   Genes: ECW_m0122

51. AMP:diphosphate phospho-D-ribosyltransferase (MNXR54984_i), EC 2.4.2.7, 2.4.2.8
   adenine + 5-phosphoribosyl diphosphate <=> diphosphate(3-) + AMP  (intracellular)
   Genes: ECW_m0541 or MetaCyc_GJE5_540_MONOMER

52. Xanthosine-5'-phosphate:ammonia ligase (AMP-forming) (MNXR2788_i), EC 6.3.4.1, 6.3.5.2
   2 H(+) + diphosphate(3-) + GMP(3-) + AMP <=> NH4(+) + 5'-xanthylate(2-) + ATP  (intracellular)
   Genes: ECW_m2731 or MetaCyc_GJE5_2727_MONOMER

53. Adenine aminohydrolase (MNXR473_i), EC 3.5.4.2
   H(+) + adenine + H2O <=> NH4(+) + hypoxanthine  (intracellular)
   Genes: ECW_m3963 or MetaCyc_GJE5_3953_MONOMER

54. inosine:phosphate alpha-D-ribosyltransferase (MNXR4526_i), EC 2.4.2.1, 2.4.2.15, 2.4.2.44
   hypoxanthine + alpha-D-ribose 1-phosphate(2-) <=> inosine + phosphate  (intracellular)
   Genes: ECW_m4746

55. Inosine ribohydrolase (MNXR56144_i), EC 3.2.2.1, 3.2.2.2, 3.2.2.8
   H2O + inosine <=> hypoxanthine + beta-D-ribose  (intracellular)
   Genes: ECW_m2363

56. Guanosine ribohydrolase (MNXR56161_i), EC 3.2.2.1, 3.2.2.2, 3.2.2.8
   H2O + guanosine <=> guanine + beta-D-ribose  (intracellular)
   Genes: ECW_m2363

57. Adenosine ribohydrolase (MNXR56080_i), EC 3.2.2.1, 3.2.2.7, 3.2.2.8
   H2O + adenosine <=> adenine + beta-D-ribose  (intracellular)
   Genes: ECW_m2363 or ECW_m4746

58. AMP phosphoribohydrolase (MNXR55044_i), EC 3.2.2.4
   adenine + D-ribose 5-phosphate <=> AMP + H2O  (intracellular)
   Genes: ECW_m2154 or MetaCyc_GJE5_2151_MONOMER

59. Adenosine:phosphate alpha-D-ribosyltransferase (MNXR4522_i), EC 2.4.2.1, 2.4.2.28
   adenosine + phosphate <=> adenine + alpha-D-ribose 1-phosphate(2-)  (intracellular)
   Genes: ECW_m4746 or ECW_m2363

60. Deoxyadenosine:orthophosphate ribosyltransferase (MNXR4523_i), EC 2.4.2.1, 2.4.2.4
   adenine + 2-deoxy-alpha-D-ribose 1-phosphate(2-) <=> 2'-deoxyadenosine + phosphate  (intracellular)
   Genes: ECW_m4746 or MetaCyc_GJE5_4731_MONOMER

61. ATP:deoxyadenosine 5'-phosphotransferase (MNXR1405_i), EC 2.7.1.74, 2.7.1.76
   H(+) + dAMP + ADP <=> ATP + 2'-deoxyadenosine  (intracellular)
   Genes: ECW_m0552 or ECW_m2480 or ECW_m2950 or ECW_m4633 or ECW_m4735

62. D-Ribose 1,5-phosphomutase (MNXR55844_i), EC 5.4.2.2, 5.4.2.7
   alpha-D-ribose 1-phosphate(2-) <=> D-ribose 5-phosphate  (intracellular)
   Genes: ECW_m4745 or ECW_m0741 or MetaCyc_GJE5_4730_MONOMER

63. ATP:D-ribose-5-phosphate diphosphotransferase (MNXR55861_i), EC 2.7.6.1
   H(+) + AMP + 5-phosphoribosyl diphosphate <=> ATP + D-ribose 5-phosphate  (intracellular)
   Genes: ECW_m1293 or MetaCyc_GJE5_1290_MONOMER

64. ADP-ribose ribophosphohydrolase (MNXR54983_i), EC 3.6.1.-, 3.6.1.13, 3.6.1.21, 3.6.1.53
   H2O + ADP-D-ribose <=> 2 H(+) + AMP + D-ribose 5-phosphate  (intracellular)
   Genes: ECW_m3300 or ECW_m3652 or MetaCyc_GJE5_3294_MONOMER or MetaCyc_GJE5_3642_MONOMER

65. Xanthosine:orthophosphate ribosyltransferase (MNXR4528_i), EC 2.4.2.-, 2.4.2.1
   9H-xanthine + alpha-D-ribose 1-phosphate(2-) <=> xanthosine + phosphate  (intracellular)
   Genes: ECW_m4746 or MetaCyc_GJE5_4731_MONOMER

66. Xanthosine 5'-phosphate phosphohydrolase (MNXR3872_i), EC 3.1.3.5
   H2O + 5'-xanthylate(2-) <=> xanthosine + phosphate  (intracellular)
   Genes: ECW_m0552 or ECW_m2480 or ECW_m2950 or ECW_m4633 or ECW_m4735

67. guanosine:phosphate alpha-D-ribosyltransferase (MNXR4524_i), EC 2.4.2.1, 2.4.2.15
   guanine + alpha-D-ribose 1-phosphate(2-) <=> guanosine + phosphate  (intracellular)
   Genes: ECW_m4746 or MetaCyc_GJE5_4731_MONOMER

68. Guanosine 5'-monophosphate phosphohydrolase (MNXR3882_i), EC 3.1.3.1, 3.1.3.2, 3.1.3.25, 3.1.3.31, 3.1.3.5, 3.1.3.6, 3.6.1.11
   guanosine + phosphate <=> GMP(3-) + H2O  (intracellular)
   Genes: ECW_m0552 or ECW_m2480 or ECW_m2950 or ECW_m4633 or ECW_m4735

69. ATP:guanosine 5'-phosphotransferase (MNXR2817_i), EC 2.7.1.73
   H(+) + GMP(3-) + ADP <=> ATP + guanosine  (intracellular)
   Genes: ECW_m0549 or MetaCyc_GJE5_548_MONOMER

70. GMP:diphosphate 5-phospho-alpha-D-ribosyltransferase (MNXR55611_i), EC 2.4.2.22, 2.4.2.7, 2.4.2.8
   guanine + 5-phosphoribosyl diphosphate <=> diphosphate(3-) + GMP(3-)  (intracellular)
   Genes: ECW_m0122 or ECW_m0352 or ECW_m0541 or MetaCyc_GJE5_122_MONOMER

71. GTP diphosphohydrolase (diphosphate-forming) (MNXR3897_i), EC 3.5.4.25, 3.6.1.19, 3.6.1.55, 3.6.1.8, 3.6.1.9
   H2O + GTP <=> H(+) + diphosphate(3-) + GMP(3-)  (intracellular)
   Genes: ECW_m2990 or ECW_m3212

72. XMP:pyrophosphate phosphoribosyltransferase (MNXR56050_i), EC 2.4.2.22, 2.4.2.8
   9H-xanthine + 5-phosphoribosyl diphosphate <=> diphosphate(3-) + 5'-xanthylate(2-)  (intracellular)
   Genes: ECW_m0122 or ECW_m0352 or MetaCyc_GJE5_351_MONOMER

73. Deoxyguanosine 5'-triphosphate:DNA deoxynucleotidyltransferase (DNA-directed) (MNXR14583_i), EC 2.7.7.7
   diphosphate(3-) + DNA <=> dGTP(3-) + DNA  (intracellular)
   Genes: ECW_m0180 or ECW_m0212 or ECW_m0542 or ECW_m0694 or ECW_m1207 or ECW_m2015 or ECW_m4000 or ECW_m4164 or ECW_m4619 or ECW_m4733

74. ATP:dGDP phosphotransferase (MNXR55762_i), EC 2.7.4.6
   H(+) + ATP + dGDP <=> dGTP(3-) + ADP  (intracellular)
   Genes: ECW_m2743 or ECW_m1843 or ECW_m2029 or MetaCyc_GJE5_2739_MONOMER

75. 2'-Deoxyguanosine 5'-triphosphate:oxydized-thioredoxin 2'-oxidoreductase (MNXR4647_i), EC 1.17.4.2
   thioredoxin + GTP <=> thioredoxin disulfide + H2O + dGTP(3-)  (intracellular)
   Genes: ECW_m4599

76. dGTP:pyruvate 2-O-phosphotransferase (MNXR59293_i), EC 2.7.1.40
   pyruvate + dGTP(3-) <=> H(+) + dGDP + phosphoenolpyruvate  (intracellular)
   Genes: ECW_m1843 or ECW_m2029 or ECW_m2743

77. ATP:sulfate adenylyltransferase (MNXR4764_i), EC 2.7.7.4
   H(+) + ATP + sulfate <=> diphosphate(3-) + adenosine 5'-phosphosulfate  (intracellular)
   Genes: ECW_m2957 or ECW_m2958 or MetaCyc_GJE5_2953_MONOMER or MetaCyc_GJE5_2954_MONOMER

78. ATP:adenylylsulfate 3'-phosphotransferase (MNXR513_i), EC 2.7.1.25
   H(+) + 3'-phosphoadenosine-5'-phosphosulfate + ADP <=> adenosine 5'-phosphosulfate + ATP  (intracellular)
   Genes: ECW_m2956 or ECW_m4578 or MetaCyc_GJE5_2952_MONOMER

79. XTP pyrophosphohydrolase (MNXR3896_i), EC 3.6.1.-, 3.6.1.19
   H(+) + diphosphate(3-) + 5'-xanthylate(2-) <=> XTP(3-) + H2O  (intracellular)
   Genes: ECW_m3212

80. ATP diphosphohydrolase (diphosphate-forming) (MNXR3901_i), EC 3.6.1.8, 6.5.1.1, 6.5.1.3
   H2O + ATP <=> H(+) + diphosphate(3-) + AMP  (intracellular)
   Genes: ECW_m2990

81. 2'-Deoxyinosine-5'-triphosphate pyrophosphohydrolase (MNXR55792_i), EC 3.6.1.-, 3.6.1.19
   dITP + H2O <=> H(+) + diphosphate(3-) + dIMP  (intracellular)
   Genes: ECW_m3212

82. GTP diphosphate-lyase (cyclizing; 3',5'-cyclic-GMP-forming) (MNXR2843_i), EC 4.6.1.1, 4.6.1.2
   diphosphate(3-) + 3',5'-cyclic GMP(1-) <=> GTP  (intracellular)
   Genes: ECW_m4107

83. 1-(5'-Phosphoribosyl)-5-amino-4-imidazolecarboxamide:pyrophosphate phosphoribosyltransferase (MNXR54985_i), EC 2.4.2.7
   5-phosphoribosyl diphosphate + 5-amino-4-imidazolecarboxyamide <=> diphosphate(3-) + 5-amino-1-(5-phospho-D-ribosyl)imidazole-4-carboxamide(2-)  (intracellular)
   Genes: ECW_m0541

84. 1-(5'-Phosphoribosyl)-5-amino-4-(N-succinocarboxamide)-imidazole AMP-lyase (MNXR515_i), EC 4.3.2.2
   (2S)-2-[5-amino-1-(5-O-phosphonato-beta-D-ribosyl)imidazole-4-carboxamido]succinate <=> 5-amino-1-(5-phospho-D-ribosyl)imidazole-4-carboxamide(2-) + fumarate(2-)  (intracellular)
   Genes: ECW_m1239 or MetaCyc_GJE5_1236_MONOMER

85. Guanine aminohydrolase (MNXR2844_i), EC 3.5.4.3
   H(+) + H2O + guanine <=> NH4(+) + 9H-xanthine  (intracellular)
   Genes: ECW_m3136 or MetaCyc_GJE5_3130_MONOMER

86. hypoxanthine:NAD+ oxidoreductase (MNXR3054_i), EC 1.1.1.204, 1.17.1.4
   H2O + hypoxanthine + NAD(+) <=> H(+) + NADH(2-) + 9H-xanthine  (intracellular)
   Genes: ECW_m0361 or ECW_m0362 or ECW_m0363 or ECW_m3119 or ECW_m3120 or ECW_m3121

87. (S)-Ureidoglycolate:NAD+ oxidoreductase (MNXR5296_i), EC 1.1.1.154
   H(+) + NADH(2-) + oxalurate <=> (-)-ureidoglycolate + NAD(+)  (intracellular)
   Genes: ECW_m0588

88. xanthine:NAD+ oxidoreductase (MNXR5348_i), EC 1.1.1.204, 1.17.1.4
   H(+) + NADH(2-) + 7,9-dihydro-1H-purine-2,6,8(3H)-trione <=> 9H-xanthine + H2O + NAD(+)  (intracellular)
   Genes: ECW_m0361 or ECW_m0362 or ECW_m0363 or ECW_m3119 or ECW_m3120 or ECW_m3121

89. Hypoxanthine:oxygen oxidoreductase (MNXR5351_i), EC 1.17.1.4, 1.17.3.2, 1.2.3.11
   H2O + hypoxanthine + dioxygen <=> 9H-xanthine + hydrogen peroxide  (intracellular)
   Genes: ECW_m0361 or ECW_m0362 or ECW_m0363 or ECW_m3119 or ECW_m3120 or ECW_m3121

90. Xanthine:oxygen oxidoreductase (MNXR5352_i), EC 1.17.3.2
   hydrogen peroxide + 7,9-dihydro-1H-purine-2,6,8(3H)-trione <=> 9H-xanthine + H2O + dioxygen  (intracellular)
   Genes: ECW_m0361 or ECW_m0362 or ECW_m0363 or ECW_m3119 or ECW_m3120 or ECW_m3121

91. (S)-Ureidoglycolate:NADP+ oxidoreductase (MNXR6856_i), EC 1.1.1.154
   H(+) + oxalurate + NADPH <=> (-)-ureidoglycolate + NADP(+)  (intracellular)
   Genes: ECW_m0588 or MetaCyc_GJE5_587_MONOMER

92. (S)-ureidoglycolate urea-lyase (glyoxylate-forming) (MNXR5684_i), EC 4.3.2.3
   urea + glyoxylate <=> (-)-ureidoglycolate  (intracellular)
   Genes: MetaCyc_GJE5_576_MONOMER

93. Allantoate amidinohydrolase (MNXR665_i), EC 3.5.3.4
   H2O + allantoate <=> urea + (-)-ureidoglycolate  (intracellular)

94. ATP:GDP phosphotransferase (MNXR55757_i), EC 2.7.4.6, 2.7.4.8
   H(+) + GTP + ADP <=> ATP + GDP(2-)  (intracellular)
   Genes: ECW_m2743 or ECW_m1843 or ECW_m2029 or MetaCyc_GJE5_2739_MONOMER

95. GTP phosphohydrolase (MNXR55786_i), EC 3.6.1.15, 3.6.1.3, 3.6.1.5, 3.6.5.-, 3.6.5.1, 3.6.5.2, 3.6.5.3, 3.6.5.4, 3.6.5.5, 3.6.5.6, 3.6.5.n1
   H(+) + H2O + GTP <=> H(+) + GDP(2-) + phosphate  (intracellular)
   Genes: MetaCyc_GJE5_3995_MONOMER or MetaCyc_GJE5_4509_MONOMER or MetaCyc_GJE5_4521_MONOMER or MetaCyc_GJE5_4625_MONOMER or MetaCyc_GJE5_4686_MONOMER

96. 1-(5-Phosphoribosyl)-5-amino-4-carboxyimidazole:L-aspartate ligase (ADP-forming) (MNXR4425_i), EC 6.3.2.6
   H(+) + (2S)-2-[5-amino-1-(5-O-phosphonato-beta-D-ribosyl)imidazole-4-carboxamido]succinate + ADP + phosphate <=> ATP + L-aspartate(1-) + 5-amino-1-(5-phosphonato-D-ribosyl)imidazole-4-carboxylate  (intracellular)
   Genes: ECW_m2698 or MetaCyc_GJE5_2694_MONOMER

97. 5-carboxyamino-1-(5-phospho-D-ribosyl)imidazole carboxymutase (MNXR591_i), EC 5.4.99.18
   5-amino-1-(5-phosphonato-D-ribosyl)imidazole-4-carboxylate <=> 5-carboxylatoamino-1-(5-O-phosphonato-D-ribosyl)imidazole(3-)  (intracellular)
   Genes: ECW_m0594 or MetaCyc_GJE5_593_MONOMER

98. ATP:ADP phosphatransferase (MNXR883_i), EC 2.4.2.12, 2.7.4.6, 3.6.4.10
   ATP + ADP <=> ATP + ADP  (intracellular)
   Genes: ECW_m2743 or ECW_m1843 or ECW_m2029

99. ATP:AMP phosphotransferase (MNXR479_i), EC 2.7.4.3
   AMP + ATP <=> 2 ADP  (intracellular)
   Genes: ECW_m0546 or MetaCyc_GJE5_545_MONOMER

100. ATP:IDP phosphotransferase (MNXR55766_i), EC 2.7.4.6
   H(+) + ATP + IDP <=> ITP(3-) + ADP  (intracellular)
   Genes: ECW_m2743

101. Allantoin amidohydrolase (MNXR55024_i), EC 3.5.2.5
   H2O + Allantoin <=> H(+) + allantoate  (intracellular)
   Genes: ECW_m0583 or MetaCyc_GJE5_582_MONOMER

102. 5-hydroxyisourate amidohydrolase (MNXR8375_i), EC 3.5.2.17
   H(+) + 5-hydroxy-2-oxo-4-ureido-2,5-dihydro-1H-imidazole-5-carboxylate <=> 5-hydroxyisouric acid + H2O  (intracellular)
   Genes: ECW_m2142

103. guanosine 3'-diphosphate 5'-triphosphate 5'-phosphohydrolase (MNXR55609_i), EC 3.6.1.11, 3.6.1.40
   2 H(+) + guanosine 3',5'-bis(diphosphate) + phosphate <=> H(+) + guanosine 3'-diphosphate 5'-triphosphate + H2O  (intracellular)
   Genes: ECW_m2725 or ECW_m4077 or MetaCyc_GJE5_4067_MONOMER

104. ATP:GTP 3'-diphosphotransferase (MNXR55610_i), EC 2.7.6.5
   H(+) + AMP + guanosine 3'-diphosphate 5'-triphosphate <=> ATP + GTP  (intracellular)
   Genes: ECW_m2993 or MetaCyc_GJE5_3916_MONOMER

105. P1,P4-bis(5'-adenosyl)-tetraphosphate nucleotidebisphosphohydrolase (MNXR734_i), EC 3.6.1.41
   2 H(+) + 2 ADP <=> P(1),P(4)-bis(5'-adenosyl) tetraphosphate(4-) + H2O  (intracellular)
   Genes: ECW_m0049 or MetaCyc_GJE5_49_MONOMER

106. 2',3'-Cyclic GMP 3'-nucleotidohydrolase (MNXR37_i), EC 3.1.4.16
   H2O + 2',3'-cyclic GMP <=> H(+) + 3'-GMP  (intracellular)
   Genes: ECW_m4577

107. 2',3'-Cyclic AMP 3'-nucleotidohydrolase (MNXR36_i), EC 3.1.4.16
   H2O + 2',3'-cyclic AMP <=> H(+) + 3'-AMP  (intracellular)
   Genes: ECW_m4577

108. ATP phosphohydrolase (MNXR892_i), EC 3.6.3.6
   H2O + ATP <=> H(+) + ADP + phosphate  (intracellular)
   Genes: ECW_m2990 or MetaCyc_GJE5_851_MONOMER or MetaCyc_GJE5_1439_MONOMER or MetaCyc_GJE5_1069_MONOMER or MetaCyc_GJE5_4066_MONOMER or MetaCyc_GJE5_509_MONOMER or MetaCyc_GJE5_989_MONOMER or MetaCyc_GJE5_4608_MONOMER

109. ATP:dIDP phosphotransferase (MNXR55758_i), EC 2.7.4.6
   dIDP + ATP <=> dITP + ADP  (intracellular)
   Genes: ECW_m2743

110. ATP:adenosine 5'-phosphotransferase (MNXR486_i), EC 2.7.1.20, 2.7.1.74
   H(+) + AMP + ADP <=> adenosine + ATP  (intracellular)
   Genes: ECW_m0552 or ECW_m2480 or ECW_m2950 or ECW_m4633 or ECW_m4735

111. Adenosine 5'-monophosphate phosphohydrolase (MNXR3880_i), EC 3.1.3.1, 3.1.3.2, 3.1.3.31, 3.1.3.5, 3.1.3.6, 3.6.1.11, 3.6.1.5, 3.6.1.9
   adenosine + phosphate <=> AMP + H2O  (intracellular)
   Genes: ECW_m0552 or ECW_m2480 or ECW_m2950 or ECW_m4633 or ECW_m4735

112. Carbamoyl-phosphate:oxamate carbamoyltransferase (MNXR4001_i), EC 2.1.3.5
   oxalurate + phosphate <=> carbamoyl phosphate(2-) + oxamate  (intracellular)

Genes: ECW_m1843, ECW_m2029, ECW_m2743, ECW_m1871, MetaCyc_GJE5_1840_MONOMER, MetaCyc_GJE5_2026_MONOMER, ECW_m1293, MetaCyc_GJE5_1290_MONOMER, ECW_m4745, ECW_m0741, MetaCyc_GJE5_4730_MONOMER, ECW_m2429, ECW_m2430, ECW_m2872, ECW_m2873, MetaCyc_GJE5_2425_MONOMER, MetaCyc_GJE5_2868_MONOMER, ECW_m0586, MetaCyc_GJE5_585_MONOMER, ECW_m0587, MetaCyc_GJE5_586_MONOMER, ECW_m0588, MetaCyc_GJE5_587_MONOMER, ECW_m2501, MetaCyc_GJE5_2497_MONOMER, ECW_m4365, MetaCyc_GJE5_4353_MONOMER, ECW_m2023, ECW_m2723, ECW_m4366, MetaCyc_GJE5_2719_MONOMER, ECW_m2722, MetaCyc_GJE5_2718_MONOMER, MetaCyc_GJE5_4354_MONOMER, ECW_m1239, MetaCyc_GJE5_1236_MONOMER, ECW_m2698, MetaCyc_GJE5_2694_MONOMER, ECW_m3434, ECW_m4107, MetaCyc_GJE5_3314_MONOMER, MetaCyc_GJE5_4097_MONOMER, ECW_m3563, ECW_m3925, ECW_m4345, ECW_m4346, ECW_m4599, ECW_m0180, ECW_m0212, ECW_m0542, ECW_m0694, ECW_m1207, ECW_m2015, ECW_m4000, ECW_m4164, ECW_m4619, ECW_m4733, MetaCyc_GJE5_2739_MONOMER, ECW_m0546, MetaCyc_GJE5_545_MONOMER, ECW_m4539, MetaCyc_GJE5_4525_MONOMER, ECW_m0552, ECW_m2480, ECW_m2950, ECW_m4633, ECW_m4735, ECW_m0541, MetaCyc_GJE5_540_MONOMER, ECW_m1789, MetaCyc_GJE5_1786_MONOMER, ECW_m4746, MetaCyc_GJE5_4731_MONOMER, ECW_m2154, MetaCyc_GJE5_2151_MONOMER, ECW_m0549, MetaCyc_GJE5_548_MONOMER, ECW_m3963, MetaCyc_GJE5_3953_MONOMER, ECW_m0102, MetaCyc_GJE5_102_MONOMER, ECW_m2732, MetaCyc_GJE5_2728_MONOMER, ECW_m2731, MetaCyc_GJE5_2727_MONOMER, ECW_m0122, MetaCyc_GJE5_122_MONOMER, MetaCyc_GJE5_351_MONOMER, ECW_m2363, ECW_m0352, ECW_m3924, MetaCyc_GJE5_3914_MONOMER, ECW_m3136, MetaCyc_GJE5_3130_MONOMER, ECW_m0583, MetaCyc_GJE5_582_MONOMER, ECW_m0577, MetaCyc_GJE5_576_MONOMER, ECW_m2142, ECW_m3926, MetaCyc_GJE5_3916_MONOMER, ECW_m2725, ECW_m4077, MetaCyc_GJE5_4067_MONOMER, ECW_m2993, ECW_m0049, MetaCyc_GJE5_49_MONOMER, ECW_m2957, ECW_m2958, MetaCyc_GJE5_2953_MONOMER, MetaCyc_GJE5_2954_MONOMER, ECW_m2956, ECW_m4578, MetaCyc_GJE5_2952_MONOMER, ECW_m0361, ECW_m0362, ECW_m0363, ECW_m3119, ECW_m3120, ECW_m3121, ECW_m2785, MetaCyc_GJE5_2781_MONOMER, ECW_m2990, ECW_m3212, ECW_m4577, ECW_m0157, MetaCyc_GJE5_157_MONOMER, MetaCyc_GJE5_851_MONOMER, MetaCyc_GJE5_1439_MONOMER, MetaCyc_GJE5_1069_MONOMER, MetaCyc_GJE5_4066_MONOMER, MetaCyc_GJE5_509_MONOMER, MetaCyc_GJE5_989_MONOMER, MetaCyc_GJE5_4608_MONOMER, ECW_m3300, ECW_m3652, MetaCyc_GJE5_3294_MONOMER, MetaCyc_GJE5_3642_MONOMER, ECW_m0397, ECW_m0592, ECW_m3127, MetaCyc_GJE5_396_MONOMER, MetaCyc_GJE5_591_MONOMER, MetaCyc_GJE5_3121_MONOMER, ECW_m0593, MetaCyc_GJE5_592_MONOMER, ECW_m0594, MetaCyc_GJE5_593_MONOMER, MetaCyc_GJE5_3995_MONOMER, MetaCyc_GJE5_4509_MONOMER, MetaCyc_GJE5_4521_MONOMER, MetaCyc_GJE5_4625_MONOMER, MetaCyc_GJE5_4686_MONOMER, MetaCyc_GJE5_3292_MONOMER